AGORA2 Streptococcus mutans AC4446: Thiamine metabolism
Organism: Streptococcus mutans AC4446
5 reactions and 8 genes.

1. Thiamine-Triphosphatase (THMTP), EC 3.6.1.28
   H2O + thiamine(1+) triphosphate(4-) -> H+ + phosphate + Thiamine diphosphate  (cytosol)
   Genes: hisE [WP_002263183.1]
   KEGG R00618; MetaNetX MNXR104825

2. thiazole phosphate synthesis (THZPSN)
   ATP + L-cysteine + 1-deoxy-D-xylulose 5-phosphate + L-tyrosine -> 4-Hydroxy-benzyl alcohol + 4-Methyl-5-(2-phosphoethyl)-thiazole + L-alanine + AMP + CO2 + H2O + H+ + Diphosphate  (cytosol)
   Genes: unknown genes and (D819_RS05125 or WP_002265028.1) and unknown gene
   MetaNetX MNXR69971

3. Thiamin Pyrophosphokinase (Ec 2.7.6.2) (TMDPK)
   ATP + Thiamin -> AMP + H+ + Thiamine diphosphate  (cytosol)
   Genes: D819_RS08155
   KEGG R00619; MetaNetX MNXR104886

4. thiaminase (TMN), EC 3.5.99.2
   H2O + Thiamin -> 4-Amino-5-hydroxymethyl-2-methylpyrimidine + 4-Methyl-5-(2-hydroxyethyl)-thiazole + H+  (cytosol)
   Genes: WP_002265393.1 or D819_RS06965
   MetaNetX MNXR5106

5. thiamine-phosphate kinase (TMPK), EC 2.7.4.16
   ATP + Thiamin monophosphate -> ADP + Thiamine diphosphate  (cytosol)
   Genes: D819_RS05585 or WP_002277987.1

Genes: hisE, D819_RS05125, WP_002265028.1, D819_RS08155, WP_002265393.1, D819_RS06965, D819_RS05585, WP_002277987.1